salmonella (danielhyduke/cobrapy), a genome-scale metabolic model of Salmonella enterica subsp. enterica serovar Typhimurium str. LT2: subsystems with one or two reactions

Glutamate metabolism
- ATP + L-Glutamate + Ammonium -> ADP + H + L-Glutamine + Phosphate in the cytoplasm. glutamine synthetase (EC 6.3.1.2), encoded by glnA [STM4007].
- Nicotinamide-adenine-dinucleotide-phosphate--reduced + L-Glutamine + H + 2-Oxoglutarate -> 2 L-Glutamate + Nicotinamide-adenine-dinucleotide-phosphate in the cytoplasm. glutamate synthase NADPH (EC 1.4.1.13), encoded by gltB [STM3330] and gltD [STM3331].

tRNA charging
- ATP + L-Tyrosine + tRNA-Tyr -> Diphosphate + AMP + L-Tyrosyl-tRNA-Tyr in the cytoplasm. tyrosyl tRNA synthetase (EC 6.1.1.1), encoded by tyrS [STM1449].
- ATP + L-Valine + tRNA-Val -> Diphosphate + AMP + L-Valyl-tRNA-Val in the cytoplasm. Valyl tRNA synthetase (EC 6.1.1.9), encoded by valS [STM4475].

aminophosphonate metabolism
- 2-Aminoethylphosphonate + Pyruvate -> Phosphonoacetaldehyde + L-Alanine in the cytoplasm. 2 aminoethylphosphonate pyruvate transaminase (EC 2.6.1.37), encoded by phnW [STM0431].
- H2O + Phosphonoacetaldehyde -> Acetaldehyde + Phosphate in the cytoplasm. phosphonoacetaldehyde hydrolase (EC 3.11.1.1), encoded by phnX [STM0432].